Pathway: 2-Oxocarboxylic acid metabolism - Alteromonas sp. CI.11.F.A3
KEGG pathway altf01210
Organism: Alteromonas sp. CI.11.F.A3 (Prokaryotes > Bacteria > other Gammaproteobacteria > Alteromonas)
Projected from a reference pathway through KEGG orthologs, so not all of it need apply to this organism.
Only part of this genome's gene assignments is listed here.
Class: Pathway map

[Reactions]
- 2-Oxoglutarate => Succinyl-CoA. 2-Oxoglutarate + CoA + NAD+ <=> Succinyl-CoA + CO2 + NADH + H+ (R08549, EC 1.2.1.105). Catalysed by dihydrolipoyl dehydrogenase: lpdA (R1T43_05585).
- 2-Oxoadipate => Glutaryl-CoA. 2-Oxoadipate + CoA + NAD+ <=> Glutaryl-CoA + CO2 + NADH + H+ (R01933, EC 1.2.1.-). Catalysed by dihydrolipoyl dehydrogenase: lpdA.
- Pyruvate => Acetyl-CoA. Pyruvate + CoA + NAD+ <=> Acetyl-CoA + CO2 + NADH + H+ (R00209, EC 1.2.1.104). Catalysed by pyruvate dehydrogenase E1 component: aceE (R1T43_05575); dihydrolipoyl dehydrogenase: lpdA.
- 3-Methyl-2-oxobutanoic acid => 2-Methylpropanoyl-CoA. 3-Methyl-2-oxobutanoic acid + CoA + NAD+ <=> 2-Methylpropanoyl-CoA + CO2 + NADH + H+ (R01210, EC 1.2.1.25). Catalysed by dihydrolipoyl dehydrogenase: lpdA.
- (S)-3-Methyl-2-oxopentanoic acid => (S)-2-Methylbutanoyl-CoA. (S)-3-Methyl-2-oxopentanoic acid + CoA + NAD+ <=> (S)-2-Methylbutanoyl-CoA + CO2 + NADH + H+ (R03171, EC 1.2.1.25). Catalysed by dihydrolipoyl dehydrogenase: lpdA.
- 4-Methyl-2-oxopentanoate => 3-Methylbutanoyl-CoA. 4-Methyl-2-oxopentanoate + CoA + NAD+ <=> 3-Methylbutanoyl-CoA + CO2 + NADH + H+ (R01651, EC 1.2.1.25). Catalysed by dihydrolipoyl dehydrogenase: lpdA.
